Terpenoid backbone biosynthesis in Enterococcus faecalis CH136
Subsystem of AGORA2 Enterococcus faecalis CH136, a genome-scale metabolic model of Enterococcus faecalis CH136, version 2.01. It holds 12 reactions and 6 genes.

1. 1-deoxy-D-xylulose 5-phosphate synthase, EC 4.1.3.37
   Glyceraldehyde 3-phosphate + H+ + Pyruvate → CO2 + 1-deoxy-D-xylulose 5-phosphate  (cytosol)

2. 1-deoxy-D-xylulose reductoisomerase, EC 1.1.1.267
   1-deoxy-D-xylulose 5-phosphate + H+ + NADPH → 2-C-methyl-D-erythritol 4-phosphate + NADP+  (cytosol)

3. 2-C-methyl-D-erythritol 4-phosphate cytidylyltransferase, EC 2.7.7.60
   2-C-methyl-D-erythritol 4-phosphate + CTP + H+ → 4-(cytidine 5-diphospho)-2-C-methyl-D-erythritol + Diphosphate  (cytosol)
   Genes: UME_RS14195

4. 4-(cytidine 5-diphospho)-2-C-methyl-D-erythritol kinase, EC 2.7.1.148
   4-(cytidine 5-diphospho)-2-C-methyl-D-erythritol + ATP → 2-phospho-4-(cytidine 5-diphospho)-2-C-methyl-D-erythritol + ADP + H+  (cytosol)
   Genes: UME_RS04320

5. 2-C-methyl-D-erythritol 2,4-cyclodiphosphate synthase, EC 4.6.1.12
   2-phospho-4-(cytidine 5-diphospho)-2-C-methyl-D-erythritol → 2-C-methyl-D-erythritol 2,4-cyclodiphosphate + CMP  (cytosol)
   Genes: UME_RS04275

6. 2C-methyl-D-erythritol 2,4 cyclodiphosphate dehydratase, EC 1.17.7.1
   2-C-methyl-D-erythritol 2,4-cyclodiphosphate + NADH → 1-hydroxy-2-methyl-2-(E)-butenyl 4-diphosphate + H2O + NAD+  (cytosol)

7. 1-hydroxy-2-methyl-2-(E)-butenyl 4-diphosphate reductase (dmpp), EC 1.17.1.2
   1-hydroxy-2-methyl-2-(E)-butenyl 4-diphosphate + H+ + NADH → Dimethylallyl diphosphate + H2O + NAD+  (cytosol)

8. geranylgeranyltranstransferase, EC 2.5.1.81
   2-trans,6-trans,10-trans-geranylgeranyl diphosphate(3-) + Isopentenyl diphosphate → all-trans-Pentaprenyl diphosphate + Diphosphate  (cytosol)
   Genes: (UME_RS19600 or UME_RS13925) or UME_RS19595

9. trans-pentaprenyltranstransferase, EC 2.5.1.90
   Isopentenyl diphosphate + all-trans-Pentaprenyl diphosphate → all-trans-Hexaprenyl diphosphate + Diphosphate  (cytosol)
   Genes: (UME_RS19600 or UME_RS13925) or UME_RS19595

10. trans-hexaprenyltranstransferase, EC 2.5.1.30
   all-trans-Hexaprenyl diphosphate + Isopentenyl diphosphate → all-trans-Heptaprenyl diphosphate + Diphosphate  (cytosol)
   Genes: (UME_RS19600 or UME_RS13925) and UME_RS19595

11. all-trans-Heptaprenyltransferase, EC 2.5.1.90
   all-trans-Heptaprenyl diphosphate + Isopentenyl diphosphate → all-trans-Octaprenyl diphosphate + Diphosphate  (cytosol)

12. prenyl transferase, EC 2.5.1.30
   Farnesyl diphosphate + 4 Isopentenyl diphosphate → all-trans-Heptaprenyl diphosphate + 4 Diphosphate  (cytosol)